KBase model GCF_001887285.1: Streptomycin biosynthesis
Organism: Microbacterium paludicola
7 reactions and 9 genes.
The model file names no subsystems; reactions are grouped by the subsystem or pathway that their identifiers have in BiGG, VMH, KEGG or MetaCyc, so a group may be only a fragment of its pathway.

1. dTTP:alpha-D-glucose-1-phosphate thymidylyltransferase (rxn01675_c0), EC 2.7.7.24
   Glucose-1-phosphate + TTP <-> PPi + dTDPglucose  (cytosol)
   Genes: BO218_RS15060 and BO218_RS13550
   KEGG R02328

2. dTDPglucose 4,6-hydro-lyase (rxn01997_c0), EC 4.2.1.46
   dTDPglucose -> H2O + dTDP-4-oxo-6-deoxy-D-glucose  (cytosol)
   Genes: BO218_RS13545 and BO218_RS15055
   KEGG R06513

3. dTDP-4-dehydro-6-deoxy-D-glucose 3,5-epimerase (rxn02000_c0), EC 5.1.3.13
   dTDP-4-oxo-6-deoxy-D-glucose <-> dTDP-4-oxo-L-rhamnose  (cytosol)
   Genes: BO218_RS15050
   KEGG R06514

4. dTDP-6-deoxy-L-mannose:NADP+ 4-oxidoreductase (rxn02003_c0), EC 1.1.1.133
   NADP + dTDP-rhamnose <-> NADPH + H+ + dTDP-4-oxo-L-rhamnose  (cytosol)
   Genes: BO218_RS15050
   KEGG R02777

5. 1D-myo-Inositol 3-phosphate phosphohydrolase (rxn00883_c0), EC 3.1.3.25
   H2O + Inositol 3-phosphate -> Phosphate + L-Inositol  (cytosol)
   Genes: BO218_RS10500 and BO218_RS06995
   KEGG R01187

6. myo-Inositol:NAD+ 2-oxidoreductase (rxn00879_c0), EC 1.1.1.18
   NAD + L-Inositol <-> NADH + H+ + 2-Inosose  (cytosol)
   Genes: BO218_RS15955
   KEGG R01183

7. ATP:D-glucose 6-phosphotransferase (rxn00216_c0), EC 2.7.1.1, 2.7.1.2
   ATP + D-Glucose <-> ADP + H+ + D-glucose-6-phosphate  (cytosol)
   Genes: BO218_RS05400
   KEGG R00299

Genes: BO218_RS15050, BO218_RS13545, BO218_RS15055, BO218_RS15955, BO218_RS15060, BO218_RS13550, BO218_RS10500, BO218_RS06995, BO218_RS05400